One subsystem of AGORA 1.03 Streptococcus constellatus subsp. pharyngis SK1060, a genome-scale metabolic model of Streptococcus constellatus subsp. pharyngis SK1060: 7 reactions and 1 gene.

reaction | equation | compartment | EC | gene rule | PMID
Cobinamide adenyltransferase | ATP + Cobinamide + H+ <-> Adenosyl cobinamide + triphosphate(5-) | cytosol | 2.5.1.17 | unknown gene | -
Adenosyl cobinamide kinase | Adenosyl cobinamide + ATP -> Adenosyl cobinamide phosphate + ADP + H+ | cytosol | 2.7.1.156 | unknown gene | -
Adenosyl cobinamide phosphate guanyltransferase | Adenosyl cobinamide phosphate + GTP + H+ -> Adenosine-GDP-cobinamide + Diphosphate | cytosol | 2.7.7.62 | unknown gene | -
Adenosylcobalamin 5-phosphate synthase | Adenosine-GDP-cobinamide + N1-(alpha-D-ribosyl)-5,6-dimethylbenzimidazole -> Adenosylcobalamin + GMP + H+ | cytosol | 2.7.8.26 | unknown gene | -
precorrin-8X methylmutase | cobalt-precorrin 8 <-> Cobyrinate | cytosol | 5.4.99.60 | g.23362.CDS.879 | -
precorrin-8X methylmutase | H+ + Precorrin 8 -> Hydrogenobyrinate | cytosol | 5.4.99.61 | g.23362.CDS.879 | -
alpha-ribazole 5-phosphate phosphatase | N1-(5-Phospho-alpha-D-ribosyl)-5,6-dimethylbenzimidazole + H2O -> phosphate + N1-(alpha-D-ribosyl)-5,6-dimethylbenzimidazole | cytosol | 3.1.3.73 | unknown gene | -

Subsystem: Vitamin B12 metabolism